Sulfur metabolism in Acinetobacter sp OIFC021
Subsystem of AGORA2 Acinetobacter sp OIFC021, a genome-scale metabolic model of Acinetobacter sp OIFC021, version 2.01. It holds 8 reactions and 12 genes.

1. Adenosine phosphosulfate reductase (Menaquinol), EC 1.8.4.8
   Menaquinol 8 + Phosphoadenosine phosphosulfate → 2 H+ + Menaquinone 8 + adenosine 3,5-bismonophosphate(4-) + Sulfite  (cytosol)
   Genes: 903928.3.2196_12.peg

2. AMP,sulfite:(FAD) oxidoreductase, EC 1.8.99.2
   AMP + FAD + 2 H+ + Sulfite ⇌ 5-adenylyl sulfate(2-) + FADH2  (cytosol)
   Genes: ACIN5021_RS11740 and ACIN5021_RS11745

3. sulfite reductase (NADPH2), EC 1.8.1.2
   5 H+ + 3 NADPH + Sulfite → 3 H2O + Hydrogen sulfide + 3 NADP+  (cytosol)
   Genes: 903928.3.2125_14.peg

4. Sulfate adenyltransferase, EC 2.7.7.4
   ATP + GTP + H2O + sulfate → 5-adenylyl sulfate(2-) + GDP + phosphate + Diphosphate  (cytosol)
   Genes: ACIN5021_RS23110 and ACIN5021_RS23105

5. Taurine dioxygenase, EC 1.14.11.17
   2-Oxoglutarate + O2 + Taurine → Aminoacetaldehyde + CO2 + H+ + Sulfite + Succinate  (cytosol)
   Genes: ACIN5021_RS09080

6. FMN-dependent monooxygenase taurine
   Reduced FMN + O2 + Taurine → Aminoacetaldehyde + FMN + H2O + H+ + Sulfite  (cytosol)
   Genes: ACIN5021_RS13245

7. AMP,sulfite:thioredoxin-disulfide oxidoreductase(adenosine-5-phosphosulfate-forming), EC 1.8.4.10
   H2O + Phosphoadenosine phosphosulfate + Reduced thioredoxin → AMP + 2 H+ + phosphate + Sulfite + Oxidized thioredoxin  (cytosol)
   Genes: ACIN5021_RS15900 and ACIN5021_RS15900

8. Thioredoxin reductase (EC 1.8.1.9)
   H+ + NADPH + Oxidized thioredoxin ⇌ NADP+ + Reduced thioredoxin  (cytosol)
   Genes: ACIN5021_RS23720 or ACIN5021_RS07445 or ACIN5021_RS17075